AGORA2 Klebsiella oxytoca E718: Tyrosine metabolism
Organism: Klebsiella oxytoca E718
15 reactions and 25 genes.
Reactions are grouped by the subsystem they have in other AGORA2 strains.

- 3-Hydroxyphenylacetate + proton + Nicotinamide adenine dinucleotide - reduced + O2 => (3,4-dihydroxyphenyl)acetate + Water + Nicotinamide adenine dinucleotide in the cytoplasm. 3-Hydroxyphenylacetate,NADH:oxygen oxidoreductase (3-hydroxylating) (EC 1.14.13.3), encoded by A225_RS03455.
- (3,4-dihydroxyphenyl)acetate + O2 => 5-Carboxymethyl-2-hydroxymuconate semialdehyde + proton in the cytoplasm. 3,4-dihydroxyphenylacetate 2,3-dioxygenase (EC 1.13.11.15), encoded by A225_RS03485.
- 5-Carboxymethyl-2-hydroxymuconate semialdehyde + Water + Nicotinamide adenine dinucleotide => 5-Carboxymethyl-2-hydroxymuconate + 2 proton + Nicotinamide adenine dinucleotide - reduced in the cytoplasm. 4 carboxy 2 hydroxymuconate 6 semialdehyde dehydrogenase (EC 1.1.1.312), encoded by A225_RS03490.
- 5-Carboxymethyl-2-hydroxymuconate <=> 5-Carboxy-2-oxohept-3-enedioate in the cytoplasm. 5 carboxymethyl 2 hydroxymuconate delta isomerase (EC 5.3.3.10), encoded by A225_RS03480.
- 5-Carboxy-2-oxohept-3-enedioate + proton => 2-Hydroxyhepta-2-4-dienedioate + Carbon dioxide in the cytoplasm. 5 carboxy 2 oxohept 3 enedioate decarboxylation (EC 4.1.1.68), encoded by A225_RS03500 or A225_RS03495.
- 2-Hydroxyhepta-2-4-dienedioate <=> 2-Oxohept-3-ene-1,7-dioate in the cytoplasm. 2-hydroxyhepta-2,4-diene-1,7-dioate isomerase (EC 4.1.1.68), encoded by A225_RS03495 or A225_RS03500.
- 2-Oxohept-3-ene-1,7-dioate + Water => 2,4-Dihydroxyhept-2-enedioate in the cytoplasm. 2-oxo-hept-3-ene-1,7-dioate hydratase (EC 4.2.1.-), encoded by A225_RS03475.
- 4-hydroxyphenylacetate + proton + Nicotinamide adenine dinucleotide - reduced + O2 => (3,4-dihydroxyphenyl)acetate + Water + Nicotinamide adenine dinucleotide in the cytoplasm. 4-hydroxyphenylacetate,nadh[c]:oxygen oxidoreductase (3-hydroxylating) (EC 1.14.13.3), encoded by A225_RS03455.
- L-Arogenate + Nicotinamide adenine dinucleotide <=> Carbon dioxide + Nicotinamide adenine dinucleotide - reduced + L-tyrosine in the cytoplasm. Arogenate dehydrogenase (NAD+) (EC 1.3.1.43), encoded by 1191061.3.4434_10_23.peg.
- S-Adenosyl-L-methionine + Nicotinamide adenine dinucleotide phosphate - reduced + L-tyrosine <=> 5-Deoxyadenosine + proton + Iminoglycine + L-methionine + Nicotinamide adenine dinucleotide phosphate + p-Cresol in the cytoplasm. 2-iminoacetate synthase, encoded by 1191061.3.231.peg.
- 2-Oxoglutarate + L-tyrosine <=> 3-(4-hydroxyphenyl)pyruvate + L-glutamate in the cytoplasm. Tyrosine Transaminase (EC 2.6.1.1, 2.6.1.5, 2.6.1.57, 2.6.1.9), encoded by 1191061.3.1300_21.peg or 1191061.3.172_21.peg or 1191061.3.1768_21.peg or 1191061.3.2035_21.peg or 1191061.3.2095_21.peg or 1191061.3.2582_21.peg or 1191061.3.2733_21.peg or 1191061.3.308_16.peg or 1191061.3.3853_20.peg or 1191061.3.4512_21.peg or 1191061.3.657_21.peg.
- 3-(4-hydroxyphenyl)pyruvate + O2 => Carbon dioxide + homogentisate in the cytoplasm. 4-Hydroxyphenylpyruvate:Oxygen Oxidoreductase (EC 1.13.11.27), encoded by A225_RS04245 or A225_RS16820 or A225_RS16815.
- Nicotinamide adenine dinucleotide + Prephenate => 3-(4-hydroxyphenyl)pyruvate + Carbon dioxide + Nicotinamide adenine dinucleotide - reduced in the cytoplasm. prephenate dehydrogenase (EC 1.3.1.12), encoded by 1191061.3.4434_10_23.peg.
- Nicotinamide adenine dinucleotide phosphate + Prephenate => 3-(4-hydroxyphenyl)pyruvate + Carbon dioxide + Nicotinamide adenine dinucleotide phosphate - reduced in the cytoplasm. PrephenateNADP+ oxidoreductase(decarboxylating) (EC 1.3.1.13), encoded by A225_RS21800.
- Water + O2 + Tyramine => (4-hydroxyphenyl)acetaldehyde + Hydrogen peroxide + Ammonium in the cytoplasm. Tyramine:Oxygen Oxidoreductase (Deaminating) (Flavin-Containing) (Cytosol) (EC 1.4.3.21, 1.4.3.4, 1.4.9.2, 1.4.99.4), encoded by A225_RS13590.